2-Oxocarboxylic acid metabolism - Helicobacter cinaedi PAGU611
KEGG pathway hcp01210
Organism: Helicobacter cinaedi PAGU611 (Prokaryotes > Bacteria > Campylobacterota > Helicobacter)
The steps and any description are KEGG's general ones. This genome's genes are matched to them by orthology.
Class: Pathway map

[Valine/isoleucine biosynthesis, pyruvate => valine / 2-oxobutanoate => isoleucine (module M00019, complete in this genome)]
Step 1: Pyruvate => (S)-2-Acetolactate. (S)-2-Acetolactate + CO2 <=> 2 Pyruvate (R00226, EC 2.2.1.6). Catalysed by acetolactate synthase I/II/III large subunit: ilvI (HCN_1727); acetolactate synthase I/III small subunit: ilvH (HCN_1726).
Step 2: (S)-2-Acetolactate <=> 3-Hydroxy-3-methyl-2-oxobutanoic acid (R05071, EC 1.1.1.86). Catalysed by ketol-acid reductoisomerase: HCN_2036.
Step 3: 3-Hydroxy-3-methyl-2-oxobutanoic acid => (R)-2,3-Dihydroxy-3-methylbutanoate. (R)-2,3-Dihydroxy-3-methylbutanoate + NADP+ <=> 3-Hydroxy-3-methyl-2-oxobutanoic acid + NADPH + H+ (R04440, EC 1.1.1.86). Catalysed by ketol-acid reductoisomerase: HCN_2036.
* Alternative to steps 2-3: (S)-2-Acetolactate => (R)-2,3-Dihydroxy-3-methylbutanoate. (R)-2,3-Dihydroxy-3-methylbutanoate + NADP+ <=> (S)-2-Acetolactate + NADPH + H+ (R04439, EC 1.1.1.86). Catalysed by ketol-acid reductoisomerase: HCN_2036.
Step 4: (R)-2,3-Dihydroxy-3-methylbutanoate => 3-Methyl-2-oxobutanoic acid. (R)-2,3-Dihydroxy-3-methylbutanoate <=> 3-Methyl-2-oxobutanoic acid + H2O (R04441, EC 4.2.1.9). Catalysed by dihydroxy-acid dehydratase: HCN_0371.
Step 5: 3-Methyl-2-oxobutanoic acid <=> L-Valine. L-Valine + 2-Oxoglutarate <=> 3-Methyl-2-oxobutanoic acid + L-Glutamate (R01214, EC 2.6.1.42). Catalysed by branched-chain amino acid aminotransferase: ilvE (HCN_0638).
Step 6: New starting compound: 2-Oxobutanoate => (S)-2-Aceto-2-hydroxybutanoate. Pyruvate + 2-Oxobutanoate <=> (S)-2-Aceto-2-hydroxybutanoate + CO2 (R08648, EC 2.2.1.6). Catalysed by acetolactate synthase I/II/III large subunit: ilvI; acetolactate synthase I/III small subunit: ilvH.
Step 7: (S)-2-Aceto-2-hydroxybutanoate <=> (R)-3-Hydroxy-3-methyl-2-oxopentanoate (R05069, EC 1.1.1.86). Catalysed by ketol-acid reductoisomerase: HCN_2036.
Step 8: (R)-3-Hydroxy-3-methyl-2-oxopentanoate => (R)-2,3-Dihydroxy-3-methylpentanoate. (R)-2,3-Dihydroxy-3-methylpentanoate + NADP+ <=> (R)-3-Hydroxy-3-methyl-2-oxopentanoate + NADPH + H+ (R05068, EC 1.1.1.86). Catalysed by ketol-acid reductoisomerase: HCN_2036.
Step 9: (R)-2,3-Dihydroxy-3-methylpentanoate => (S)-3-Methyl-2-oxopentanoic acid. (R)-2,3-Dihydroxy-3-methylpentanoate <=> (S)-3-Methyl-2-oxopentanoic acid + H2O (R05070, EC 4.2.1.9). Catalysed by dihydroxy-acid dehydratase: HCN_0371.
Step 10: (S)-3-Methyl-2-oxopentanoic acid <=> L-Isoleucine. L-Isoleucine + 2-Oxoglutarate <=> (S)-3-Methyl-2-oxopentanoic acid + L-Glutamate (R02199, EC 2.6.1.42). Catalysed by branched-chain amino acid aminotransferase: ilvE.

[Citrate cycle, first carbon oxidation, oxaloacetate => 2-oxoglutarate (module M00010, complete in this genome)]
Step 1: Oxaloacetate + Acetyl-CoA => Citrate. Citrate + CoA <=> Acetyl-CoA + H2O + Oxaloacetate (R00351, EC 2.3.3.1, 2.3.3.5). Catalysed by citrate synthase: gltA (HCN_0459); 2-methylcitrate synthase: HCN_1558.
Step 2: Citrate => Isocitrate. Citrate <=> cis-Aconitate + H2O (R01325, EC 4.2.1.3). Catalysed by aconitate hydratase 2 / 2-methylisocitrate dehydratase: acnB (HCN_0892). Then: Isocitrate <=> cis-Aconitate + H2O (R01900, EC 4.2.1.3). Catalysed by aconitate hydratase 2 / 2-methylisocitrate dehydratase: acnB. Alternatively: Citrate <=> Isocitrate (R01324, EC 4.2.1.3). Catalysed by aconitate hydratase 2 / 2-methylisocitrate dehydratase: acnB.
Step 3: Isocitrate => 2-Oxoglutarate. Isocitrate + NADP+ <=> Oxalosuccinate + NADPH + H+ (R01899, EC 1.1.1.42). Catalysed by isocitrate dehydrogenase: HCN_2044. Then: Oxalosuccinate <=> 2-Oxoglutarate + CO2 (R00268, EC 1.1.1.42). Catalysed by isocitrate dehydrogenase: HCN_2044. Alternatively: Isocitrate + NADP+ <=> 2-Oxoglutarate + CO2 + NADPH + H+ (R00267, EC 1.1.1.42). Catalysed by isocitrate dehydrogenase: HCN_2044.

[Ornithine biosynthesis, glutamate => ornithine (module M00028, complete in this genome)]
Step 1: L-Glutamate => N-Acetyl-L-glutamate. Acetyl-CoA + L-Glutamate <=> CoA + N-Acetyl-L-glutamate (R00259, EC 2.3.1.1). Catalysed by amino-acid N-acetyltransferase: HCN_1963; glutamate N-acetyltransferase / amino-acid N-acetyltransferase: argJ (HCN_1828).
Step 2: N-Acetyl-L-glutamate => N-Acetyl-L-glutamate 5-phosphate. ATP + N-Acetyl-L-glutamate <=> ADP + N-Acetyl-L-glutamate 5-phosphate (R02649, EC 2.7.2.8). Catalysed by acetylglutamate kinase: argB (HCN_1568).
Step 3: N-Acetyl-L-glutamate 5-phosphate => N-Acetyl-L-glutamate 5-semialdehyde. N-Acetyl-L-glutamate 5-semialdehyde + Orthophosphate + NADP+ <=> N-Acetyl-L-glutamate 5-phosphate + NADPH + H+ (R03443, EC 1.2.1.38). Catalysed by N-acetyl-gamma-glutamyl-phosphate reductase: argC (HCN_1796).
Step 4: N-Acetyl-L-glutamate 5-semialdehyde => N-Acetylornithine. N-Acetylornithine + 2-Oxoglutarate <=> N-Acetyl-L-glutamate 5-semialdehyde + L-Glutamate (R02283, EC 2.6.1.11). Catalysed by acetylornithine/N-succinyldiaminopimelate aminotransferase: argD (HCN_1883).
Step 5: N-Acetylornithine => L-Ornithine. N-Acetylornithine + L-Glutamate <=> L-Ornithine + N-Acetyl-L-glutamate (R02282, EC 2.3.1.35). Catalysed by glutamate N-acetyltransferase / amino-acid N-acetyltransferase: argJ.

[Leucine biosynthesis, 2-oxoisovalerate => 2-oxoisocaproate (module M00432, complete in this genome)]
Step 1: 3-Methyl-2-oxobutanoic acid + Acetyl-CoA => alpha-Isopropylmalate. alpha-Isopropylmalate + CoA <=> Acetyl-CoA + 3-Methyl-2-oxobutanoic acid + H2O (R01213, EC 2.3.3.13). Catalysed by 2-isopropylmalate synthase: HCN_2070.
Step 2: alpha-Isopropylmalate => (2R,3S)-3-Isopropylmalate. alpha-Isopropylmalate <=> 2-Isopropylmaleate + H2O (R03968, EC 4.2.1.33). Catalysed by 3-isopropylmalate/(R)-2-methylmalate dehydratase large subunit: HCN_2072; 3-isopropylmalate/(R)-2-methylmalate dehydratase small subunit: HCN_2073. Then: (2R,3S)-3-Isopropylmalate <=> 2-Isopropylmaleate + H2O (R04001, EC 4.2.1.33). Catalysed by 3-isopropylmalate/(R)-2-methylmalate dehydratase large subunit: HCN_2072; 3-isopropylmalate/(R)-2-methylmalate dehydratase small subunit: HCN_2073.
Step 3: (2R,3S)-3-Isopropylmalate => 4-Methyl-2-oxopentanoate. (2R,3S)-3-Isopropylmalate + NAD+ <=> (2S)-2-Isopropyl-3-oxosuccinate + NADH + H+ (R04426, EC 1.1.1.85). Catalysed by 3-isopropylmalate dehydrogenase: HCN_2074. Then: 4-Methyl-2-oxopentanoate + CO2 <=> (2S)-2-Isopropyl-3-oxosuccinate (R01652). Non-enzymatic.

[Isoleucine biosynthesis, pyruvate => 2-oxobutanoate (module M00535, partly present)]
Step 1: Pyruvate => (R)-2-Methylmalate. Reaction R07399. No gene is listed for this step.
Step 2: (R)-2-Methylmalate => 2-Methylmaleate. (R)-2-Methylmalate <=> 2-Methylmaleate + H2O (R03896, EC 4.2.1.35). Catalysed by 3-isopropylmalate/(R)-2-methylmalate dehydratase large subunit: HCN_2072; 3-isopropylmalate/(R)-2-methylmalate dehydratase small subunit: HCN_2073.
Step 3: 2-Methylmaleate => D-erythro-3-Methylmalate. 2-Methylmaleate + H2O <=> D-erythro-3-Methylmalate (R03898, EC 4.2.1.35). Catalysed by 3-isopropylmalate/(R)-2-methylmalate dehydratase large subunit: HCN_2072; 3-isopropylmalate/(R)-2-methylmalate dehydratase small subunit: HCN_2073.
Step 4: D-erythro-3-Methylmalate => 2-Oxobutanoate. 2-Oxobutanoate + CO2 + NADH + H+ <=> D-erythro-3-Methylmalate + NAD+ (R00994, EC 1.1.1.85). Catalysed by 3-isopropylmalate dehydrogenase: HCN_2074.

[Further reactions]
* L-Aspartate => 4-Phospho-L-aspartate. ATP + L-Aspartate <=> ADP + 4-Phospho-L-aspartate (R00480, EC 2.7.2.4). Catalysed by aspartate kinase: lysC (HCN_0278).
* 4-Phospho-L-aspartate => L-Aspartate 4-semialdehyde. L-Aspartate 4-semialdehyde + Orthophosphate + NADP+ <=> 4-Phospho-L-aspartate + NADPH + H+ (R02291, EC 1.2.1.11). Catalysed by aspartate-semialdehyde dehydrogenase: asd (HCN_0909).
* Links 2-Oxoglutarate + L-Phenylalanine and L-Glutamate + Phenylpyruvate. L-Phenylalanine + 2-Oxoglutarate <=> Phenylpyruvate + L-Glutamate (R00694, EC 2.6.1.1). Catalysed by aspartate aminotransferase: HCN_0865.
* Links 2-Oxoglutarate + L-Tyrosine and L-Glutamate + 3-(4-Hydroxyphenyl)pyruvate. L-Tyrosine + 2-Oxoglutarate <=> 3-(4-Hydroxyphenyl)pyruvate + L-Glutamate (R00734, EC 2.6.1.1). Catalysed by aspartate aminotransferase: HCN_0865.
* 2-Oxoglutarate => Succinyl-CoA. 2 Reduced ferredoxin + Succinyl-CoA + CO2 + 2 H+ <=> 2 Oxidized ferredoxin + 2-Oxoglutarate + CoA (R01197, EC 1.2.7.11, 1.2.7.3). Catalysed by 2-oxoglutarate/2-oxoacid ferredoxin oxidoreductase subunit alpha: oorA (HCN_1586); 2-oxoglutarate/2-oxoacid ferredoxin oxidoreductase subunit beta: oorB (HCN_1587); 2-oxoglutarate ferredoxin oxidoreductase subunit delta: oorD (HCN_1585); 2-oxoglutarate ferredoxin oxidoreductase subunit gamma: oorC (HCN_1588).
* Pyruvate => Acetyl-CoA. 2 Reduced ferredoxin + Acetyl-CoA + CO2 + 2 H+ <=> 2 Oxidized ferredoxin + Pyruvate + CoA (R01196, EC 1.2.7.1, 1.2.7.11). Catalysed by pyruvate ferredoxin oxidoreductase alpha subunit: porA (HCN_0380); pyruvate ferredoxin oxidoreductase beta subunit: porB (HCN_0381); pyruvate ferredoxin oxidoreductase delta subunit: porD (HCN_0379); pyruvate ferredoxin oxidoreductase gamma subunit: porG (HCN_0378); 2-oxoglutarate/2-oxoacid ferredoxin oxidoreductase subunit alpha: oorA; 2-oxoglutarate/2-oxoacid ferredoxin oxidoreductase subunit beta: oorB.
* Pyruvate => Acetyl-CoA. Pyruvate + CoA + Oxidized flavodoxin <=> Acetyl-CoA + CO2 + Reduced flavodoxin (R10866, EC 1.2.8.1). Catalysed by pyruvate synthase (flavodoxin) subunit B: porB; pyruvate synthase (flavodoxin) subunit C: porG; pyruvate synthase (flavodoxin) subunit D: porD.
* 2-Oxobutanoate => Propanoyl-CoA. 2 Oxidized ferredoxin + 2-Oxobutanoate + CoA <=> 2 Reduced ferredoxin + Propanoyl-CoA + CO2 + 2 H+ (R01199, EC 1.2.7.1). Catalysed by pyruvate ferredoxin oxidoreductase alpha subunit: porA; pyruvate ferredoxin oxidoreductase beta subunit: porB; pyruvate ferredoxin oxidoreductase delta subunit: porD; pyruvate ferredoxin oxidoreductase gamma subunit: porG.
* 2-Oxobutanoate <=> (S)-2-Aminobutanoate. (S)-2-Aminobutanoate + 2-Oxoglutarate <=> 2-Oxobutanoate + L-Glutamate (R10991, EC 2.6.1.42). Catalysed by branched-chain amino acid aminotransferase: ilvE.
* Oxaloacetate <=> L-Aspartate. L-Aspartate + 2-Oxoglutarate <=> Oxaloacetate + L-Glutamate (R00355, EC 2.6.1.1). Catalysed by aspartate aminotransferase: HCN_0865.
* alpha-Isopropylmalate => (2R,3S)-3-Isopropylmalate. (2R,3S)-3-Isopropylmalate <=> alpha-Isopropylmalate (R10170, EC 4.2.1.33). Catalysed by 3-isopropylmalate/(R)-2-methylmalate dehydratase large subunit: HCN_2072; 3-isopropylmalate/(R)-2-methylmalate dehydratase small subunit: HCN_2073.
* (2R,3S)-3-Isopropylmalate => 4-Methyl-2-oxopentanoate. (2R,3S)-3-Isopropylmalate + NAD+ <=> 4-Methyl-2-oxopentanoate + CO2 + NADH + H+ (R10052, EC 1.1.1.85). Catalysed by 3-isopropylmalate dehydrogenase: HCN_2074.
* 4-Methyl-2-oxopentanoate <=> L-Leucine. L-Leucine + 2-Oxoglutarate <=> 4-Methyl-2-oxopentanoate + L-Glutamate (R01090, EC 2.6.1.42). Catalysed by branched-chain amino acid aminotransferase: ilvE.
* 2-(2'-Methylthio)ethylmalic acid <=> 3-(2'-Methylthio)ethylmalic acid (R08620, EC 4.2.1.170). Catalysed by 3-isopropylmalate/(R)-2-methylmalate dehydratase large subunit: HCN_2072.
* Links 2-Oxo-5-methylthiopentanoic acid and Homomethionine. 2-Oxo-5-methylthiopentanoic acid + L-Amino acid <=> Homomethionine + 2-Oxo acid (R08622, EC 2.6.1.-). Catalysed by branched-chain amino acid aminotransferase: ilvE.
* 2-(3'-Methylthio)propylmalic acid <=> 3-(3'-Methylthio)propylmalic acid (R08624, EC 4.2.1.170). Catalysed by 3-isopropylmalate/(R)-2-methylmalate dehydratase large subunit: HCN_2072.
* Links 2-Oxo-6-methylthiohexanoic acid and Dihomomethionine. 2-Oxo-6-methylthiohexanoic acid + L-Amino acid <=> Dihomomethionine + 2-Oxo acid (R08626, EC 2.6.1.-). Catalysed by branched-chain amino acid aminotransferase: ilvE.
* 2-(4'-Methylthio)butylmalic acid <=> 3-(4'-Methylthio)butylmalic acid (R08628, EC 4.2.1.170). Catalysed by 3-isopropylmalate/(R)-2-methylmalate dehydratase large subunit: HCN_2072.
* 2-(5'-Methylthio)pentylmalic acid <=> 3-(5'-Methylthio)pentylmalic acid (R08634, EC 4.2.1.170). Catalysed by 3-isopropylmalate/(R)-2-methylmalate dehydratase large subunit: HCN_2072.
* 2-(6'-Methylthio)hexylmalic acid <=> 3-(6'-Methylthio)hexylmalic acid (R08641, EC 4.2.1.170). Catalysed by 3-isopropylmalate/(R)-2-methylmalate dehydratase large subunit: HCN_2072.
* 2-(7'-Methylthio)heptylmalic acid <=> 3-(7'-Methylthio)heptylmalic acid (R08645, EC 4.2.1.170). Catalysed by 3-isopropylmalate/(R)-2-methylmalate dehydratase large subunit: HCN_2072.

[Modules complete in this genome]
* Valine/isoleucine biosynthesis, pyruvate => valine / 2-oxobutanoate => isoleucine (M00019)
* Ornithine biosynthesis, glutamate => ornithine (M00028)
* Citrate cycle, first carbon oxidation, oxaloacetate => 2-oxoglutarate (M00010)
* Leucine biosynthesis, 2-oxoisovalerate => 2-oxoisocaproate (M00432)
* Pyruvate oxidation, pyruvate => acetyl-CoA (M00307)
